Tropane, piperidine and pyridine alkaloid biosynthesis in Escherichia coli str. K-12 substr. MG1655
Subsystem of Path2Models BMID000000140222, a genome-scale metabolic model of Escherichia coli str. K-12 substr. MG1655. It holds 5 reactions and 6 genes.
The model assigns no subsystems; reactions are grouped by the KEGG pathway of their KEGG reaction, so a group may be only a fragment of its pathway. Arrows are two-way because the pipeline did not curate directions.

- H(+) + L-lysinium(1+) ⇌ CO(2) + cadaverine in the intracellular. L-lysine carboxy-lyase (cadaverine-forming) (EC 4.1.1.18), encoded by ldcC [b0186] or cadA [b4131].
- H(+) + H2O + dioxygen + cadaverine ⇌ H(+) + NH4(+) + hydrogen peroxide + 5-aminopentanal in the intracellular. primary-amine oxidase (EC 1.4.3.21), encoded by tynA [b1386].
- H(+) + NH4(+) + 1-methylpyrrolinium + hydrogen peroxide ⇌ H(+) + N-methylputrescinium(2+) + dioxygen in the intracellular. primary-amine oxidase (EC 1.4.3.21, 1.4.3.6), encoded by tynA [b1386].
- 2-oxoglutarate + L-phenylalanine ⇌ keto-phenylpyruvate + L-glutamate in the intracellular. L-Phenylalanine:2-oxoglutarate aminotransferase (EC 2.6.1.1, 2.6.1.24, 2.6.1.42, 2.6.1.5, 2.6.1.57, 2.6.1.58, 2.6.1.60, 2.6.1.7, 2.6.1.9), encoded by tyrB [b4054] or hisC [b2021] or aspC [b0928].
- pyruvate + L-phenylalanine ⇌ keto-phenylpyruvate + L-alanine zwitterion in the intracellular. L-phenylalanine:pyruvate aminotransferase (EC 2.6.1.58), encoded by aspC [b0928] or hisC [b2021] or tyrB [b4054].